Lipopolysaccharide biosynthesis in Serratia liquefaciens
Subsystem of Serratia_liquefaciens_S45_bc45__testmultiplegenomes_RAST_fbamodel_SEED_model (TheMEMOLab/SalmonMicrobialGenomeAtlas_SMGA), a genome-scale metabolic model of Serratia liquefaciens. It holds 19 reactions and 21 genes.
The model file names no subsystems; reactions are grouped by the subsystem or pathway that their identifiers have in BiGG, VMH, KEGG or MetaCyc, so a group may be only a fragment of its pathway.

1. phosphoenolpyruvate D arabinose 5 phosphate C 1 carboxyvinyltransferase phosphate hydrolysing 2 carboxy 2 oxoethyl forming (rxn02331_c0), EC 2.5.1.55, 4.1.2.16
   H2O + Phosphoenolpyruvate + D-Arabinose5-phosphate => Phosphate + 3-Deoxy-D-manno-octulosonate8-phosphate  (cytosol_0)
   Genes: Serratia_liquefaciens_S45_bc45__testmultiplegenomes.RAST.CDS.5112

2. 3-Deoxy-D-manno-octulosonate-8-phosphate 8-phosphohydrolase (rxn02404_c0), EC 3.1.3.45
   H2O + 3-Deoxy-D-manno-octulosonate8-phosphate => Phosphate + KDO  (cytosol_0)
   Genes: Serratia_liquefaciens_S45_bc45__testmultiplegenomes.RAST.CDS.2496

3. CTP:3-deoxy-D-manno-octulosonate cytidylyltransferase (rxn02405_c0), EC 2.7.7.38
   CTP + KDO => PPi + H+ + CMP-KDO  (cytosol_0)
   Genes: Serratia_liquefaciens_S45_bc45__testmultiplegenomes.RAST.CDS.5507

4. CMP 3 deoxy D manno oct 2 ulosonate KDO lipid IVA 3 deoxy D manno oct 2 ulosonate transferase (rxn03439_c0), EC 2.4.99.13
   CMP-KDO + KDO-lipid IV(A) <=> CMP + H+ + kdo2-lipid iva  (cytosol_0)
   Genes: Serratia_liquefaciens_S45_bc45__testmultiplegenomes.RAST.CDS.2014

5. Endotoxin Synthesis (lauroyl transferase) (rxn06865_c0), EC 2.3.1.-, 2.3.1.241
   kdo2-lipid iva + Dodecanoyl-ACP => Lauroyl-KDO2-lipid IV(A) + ACP  (cytosol_0)
   Genes: Serratia_liquefaciens_S45_bc45__testmultiplegenomes.RAST.CDS.5297

6. Endotoxin Synthesis (myristoyl transferase) (rxn06848_c0), EC 2.3.1.-
   Lauroyl-KDO2-lipid IV(A) + Myristoyl-ACP => kdo2-lipid a + ACP  (cytosol_0)
   Genes: Serratia_liquefaciens_S45_bc45__testmultiplegenomes.RAST.CDS.4236

7. CMP 3 deoxy D manno oct 2 ulosonate lipid IVA 3 deoxy D manno oct 2 ulosonate transferase (rxn03182_c0), EC 2.4.99.12
   CMP-KDO + Lipid IV(A) <=> CMP + H+ + KDO-lipid IV(A)  (cytosol_0)
   Genes: Serratia_liquefaciens_S45_bc45__testmultiplegenomes.RAST.CDS.2014

8. D glycero beta D manno heptose 7 phosphate aldose ketose isomerase (rxn03917_c0), EC 5.3.1.28
   Sedoheptulose7-phosphate <=> D-Glycero-D-manno-heptose7-phosphate  (cytosol_0)
   Genes: Serratia_liquefaciens_S45_bc45__testmultiplegenomes.RAST.CDS.966

9. ATP D glycero beta D manno heptose 7 phosphate 1 phosphotransferase (rxn03918_c0), EC 2.7.1.167
   ATP + D-Glycero-D-manno-heptose7-phosphate => ADP + H+ + D-Glycero-D-manno-heptose1-7-bisphosphate  (cytosol_0)
   Genes: Serratia_liquefaciens_S45_bc45__testmultiplegenomes.RAST.CDS.2637 or Serratia_liquefaciens_S45_bc45__testmultiplegenomes.RAST.CDS.2637

10. D glycero beta D manno heptose 1 7 bisphosphate 7 phosphohydrolase (rxn03919_c0), EC 3.1.3.82
   H2O + D-Glycero-D-manno-heptose1-7-bisphosphate => Phosphate + D-Glycero-D-manno-heptose1-phosphate  (cytosol_0)
   Genes: Serratia_liquefaciens_S45_bc45__testmultiplegenomes.RAST.CDS.3061

11. ATP D glycero beta D manno heptose 1 phosphate adenylyltransferase (rxn03916_c0), EC 2.7.7.70
   ATP + D-Glycero-D-manno-heptose1-phosphate => PPi + ADP-D-glycero-D-manno-heptose  (cytosol_0)
   Genes: Serratia_liquefaciens_S45_bc45__testmultiplegenomes.RAST.CDS.2637 or Serratia_liquefaciens_S45_bc45__testmultiplegenomes.RAST.CDS.2637

12. ADP-D-glycero-D-manno-heptose 6-epimerase (rxn03511_c0), EC 5.1.3.20
   ADP-D-glycero-D-manno-heptose <=> ADP-L-glycero-D-manno-heptose  (cytosol_0)
   Genes: Serratia_liquefaciens_S45_bc45__testmultiplegenomes.RAST.CDS.2027

13. 3 Hydroxytetradecanoly acyl carrier protein UDP N acetyl glucosamine 3 O 3 hydroxytetradecanoyltransferase (rxn06729_c0), EC 2.3.1.129
   UDP-N-acetylglucosamine + H+ + HMA => UDP-3-O-(beta-hydroxymyristoyl)-N-acetylglucosamine + ACP  (cytosol_0)
   Genes: (Serratia_liquefaciens_S45_bc45__testmultiplegenomes.RAST.CDS.3034 or Serratia_liquefaciens_S45_bc45__testmultiplegenomes.RAST.CDS.4715) or (Serratia_liquefaciens_S45_bc45__testmultiplegenomes.RAST.CDS.5269 or Serratia_liquefaciens_S45_bc45__testmultiplegenomes.RAST.CDS.1030 or Serratia_liquefaciens_S45_bc45__testmultiplegenomes.RAST.CDS.3890 or Serratia_liquefaciens_S45_bc45__testmultiplegenomes.RAST.CDS.1031)

14. UDP 3 O 3R 3 hydroxymyristoyl N acetylglucosamine amidohydrolase (rxn03146_c0), EC 3.5.1.108
   H2O + UDP-3-O-(beta-hydroxymyristoyl)-N-acetylglucosamine <=> Acetate + UDP-3-O-(beta-hydroxymyristoyl)-D-glucosamine  (cytosol_0)
   Genes: Serratia_liquefaciens_S45_bc45__testmultiplegenomes.RAST.CDS.1138

15. 3R 3 hydroxymyristoyl acyl carrier protein UDP 3 O 3R 3 hydroxymyristoyl alpha D glucosamine N acetyltransferase (rxn06723_c0), EC 2.3.1.191
   UDP-3-O-(beta-hydroxymyristoyl)-D-glucosamine + HMA => UDP-2,3-bis(3-hydroxytetradecanoyl)glucosamine + ACP  (cytosol_0)
   Genes: Serratia_liquefaciens_S45_bc45__testmultiplegenomes.RAST.CDS.3032

16. UDP 2 3 bis3 hydroxytetradecanoylglucosamine 2 3 bis 3 hydroxytetradecanoyl alpha D glucosaminyl 1 phosphate 2 3 bis3 hydroxytetradecanoyl glucosaminyltransferase (rxn03159_c0), EC 2.4.1.182
   UDP-2,3-bis(3-hydroxytetradecanoyl)glucosamine + Lipid X <=> UDP + Lipid A disaccharide  (cytosol_0)
   Genes: Serratia_liquefaciens_S45_bc45__testmultiplegenomes.RAST.CDS.3035

17. ATP 2 3 2 3 tetrakis3 hydroxytetradecanoyl D glucosaminyl beta D 1 6 glucosaminyl alpha phosphate 4 O phosphotransferase (rxn03181_c0), EC 2.7.1.130
   ATP + Lipid A disaccharide => ADP + H+ + Lipid IV(A)  (cytosol_0)
   Genes: Serratia_liquefaciens_S45_bc45__testmultiplegenomes.RAST.CDS.63

18. UDP 2 3 bis3R 3 hydroxymyristoyl alpha D glucosamine 2 3 bis3R 3 hydroxymyristoyl beta D glucosaminyl 1 phosphate phosphohydrolase (rxn03130_c0), EC 3.6.1.54
   H2O + UDP-2,3-bis(3-hydroxytetradecanoyl)glucosamine => 2 H+ + UMP + Lipid X  (cytosol_0)
   Genes: Serratia_liquefaciens_S45_bc45__testmultiplegenomes.RAST.CDS.730

19. D-glycero-alpha-D-manno-heptose 7-phosphate aldose-ketose-isomerase (rxn16611_c0), EC 5.3.1.28
   Sedoheptulose7-phosphate <=> (5R)-5-[(1R)-1-hydroxy-2-(phosphonatooxy)ethyl]-alpha-D-lyxopyranose  (cytosol_0)
   Genes: Serratia_liquefaciens_S45_bc45__testmultiplegenomes.RAST.CDS.966

Genes: Serratia_liquefaciens_S45_bc45__testmultiplegenomes.RAST.CDS.63, Serratia_liquefaciens_S45_bc45__testmultiplegenomes.RAST.CDS.5112, Serratia_liquefaciens_S45_bc45__testmultiplegenomes.RAST.CDS.2637, Serratia_liquefaciens_S45_bc45__testmultiplegenomes.RAST.CDS.2496, Serratia_liquefaciens_S45_bc45__testmultiplegenomes.RAST.CDS.3061, Serratia_liquefaciens_S45_bc45__testmultiplegenomes.RAST.CDS.3035, Serratia_liquefaciens_S45_bc45__testmultiplegenomes.RAST.CDS.4236, Serratia_liquefaciens_S45_bc45__testmultiplegenomes.RAST.CDS.3032, Serratia_liquefaciens_S45_bc45__testmultiplegenomes.RAST.CDS.966, Serratia_liquefaciens_S45_bc45__testmultiplegenomes.RAST.CDS.1138, Serratia_liquefaciens_S45_bc45__testmultiplegenomes.RAST.CDS.5507, Serratia_liquefaciens_S45_bc45__testmultiplegenomes.RAST.CDS.5297, Serratia_liquefaciens_S45_bc45__testmultiplegenomes.RAST.CDS.2014, Serratia_liquefaciens_S45_bc45__testmultiplegenomes.RAST.CDS.3034, Serratia_liquefaciens_S45_bc45__testmultiplegenomes.RAST.CDS.4715, Serratia_liquefaciens_S45_bc45__testmultiplegenomes.RAST.CDS.5269, Serratia_liquefaciens_S45_bc45__testmultiplegenomes.RAST.CDS.1030, Serratia_liquefaciens_S45_bc45__testmultiplegenomes.RAST.CDS.3890, Serratia_liquefaciens_S45_bc45__testmultiplegenomes.RAST.CDS.1031, Serratia_liquefaciens_S45_bc45__testmultiplegenomes.RAST.CDS.730, Serratia_liquefaciens_S45_bc45__testmultiplegenomes.RAST.CDS.2027